Pathway: Degradation of flavonoids - Escherichia coli O78:H11:K80 H10407 (ETEC)
KEGG pathway elh00946
Organism: Escherichia coli O78:H11:K80 H10407 (ETEC) (Prokaryotes > Bacteria > Enterobacteria > Escherichia)
Genes are placed on KEGG's reference pathway by orthology. The organism may not use every step.
Class: Metabolism > Biosynthesis of other secondary metabolites

Flavonoids are polyphenolic compounds with the C6-C3-C6 skeleton structure. Natural flavonoids, including their O-glycoside and C-glycoside forms, are synthesized as plant secondary metabolites and thus ubiquitously found in foods of plant origin. Because of the potential health benefits of dietary flavonoids, there has been much interest in characterizing the involvement of gut microbiome and identifying key metabolites and their interactions. For example, equol metabolized from soy products is known to have estrogenic activity.

## Reactions
- Daidzin => Daidzein. Daidzin + H2O <=> Daidzein + beta-D-Glucose (R13051, EC 3.2.1.21). Catalysed by beta-glucosidase: ETEC_2268.
- Genistin => Genistein. Genistin + H2O <=> Genistein + beta-D-Glucose (R13052, EC 3.2.1.21). Catalysed by beta-glucosidase: ETEC_2268.
- Isoquercitrin => Quercetin. Isoquercitrin + H2O <=> Quercetin + beta-D-Glucose (R13065, EC 3.2.1.21). Catalysed by beta-glucosidase: ETEC_2268.
- Naringenin 7-O-beta-D-glucoside => Naringenin. Naringenin 7-O-beta-D-glucoside + H2O <=> Naringenin + beta-D-Glucose (R13081, EC 3.2.1.21). Catalysed by beta-glucosidase: ETEC_2268.
